Streptomycin biosynthesis in Lactiplantibacillus plantarum AY01
Subsystem of Lactobacillus plantarum AY01 (Tjmoutinho/Lactobacillus), a genome-scale metabolic model of Lactiplantibacillus plantarum AY01. It holds 7 reactions and 14 genes.
The model file names no subsystems; reactions are grouped by the subsystem or pathway that their identifiers have in BiGG, VMH, KEGG or MetaCyc, so a group may be only a fragment of its pathway.

1. dTTP:alpha-D-glucose-1-phosphate thymidylyltransferase (rxn01675_c), EC 2.7.7.24
   Glucose-1-phosphate + TTP ⇌ PPi + dTDPglucose  (cytosol)
   Genes: 1358413_._3_._peg_._822 or 1358413_._3_._peg_._919

2. dTDPglucose 4,6-hydro-lyase (rxn01997_c), EC 4.2.1.46
   dTDPglucose → H2O + dTDP-4-oxo-6-deoxy-D-glucose  (cytosol)
   Genes: 1358413_._3_._peg_._1239 or 1358413_._3_._peg_._1539 or 1358413_._3_._peg_._2742 or 1358413_._3_._peg_._820

3. dTDP-4-dehydro-6-deoxy-D-glucose 3,5-epimerase (rxn02000_c), EC 5.1.3.13
   dTDP-4-oxo-6-deoxy-D-glucose ⇌ dTDP-4-oxo-L-rhamnose  (cytosol)
   Genes: 1358413_._3_._peg_._821 or 1358413_._3_._peg_._918

4. dTDP-6-deoxy-L-mannose:NADP+ 4-oxidoreductase (rxn02003_c), EC 1.1.1.133
   NADP + dTDP-rhamnose ⇌ NADPH + H+ + dTDP-4-oxo-L-rhamnose  (cytosol)
   Genes: (1358413_._3_._peg_._1238 or 1358413_._3_._peg_._819) or (1358413_._3_._peg_._1238 or 1358413_._3_._peg_._819)

5. 1D-myo-Inositol 3-phosphate phosphohydrolase (rxn00883_c), EC 3.1.3.25
   H2O + Inositol 3-phosphate → Phosphate + L-Inositol  (cytosol)
   Genes: 1358413_._3_._peg_._2406

6. ATP:streptomycin 6-phosphotransferase (rxn01593_c), EC 2.7.1.72
   ATP + Streptomycin ⇌ ADP + Streptomycin 6-phosphate  (cytosol)
   Genes: 1358413_._3_._peg_._1575 or 1358413_._3_._peg_._2760

7. ATP:D-glucose 6-phosphotransferase (rxn00216_c), EC 2.7.1.1, 2.7.1.2
   ATP + D-Glucose ⇌ ADP + H+ + D-glucose-6-phosphate  (cytosol)
   Genes: 1358413_._3_._peg_._1968

Genes: 1358413_._3_._peg_._821, 1358413_._3_._peg_._918, 1358413_._3_._peg_._1239, 1358413_._3_._peg_._1539, 1358413_._3_._peg_._2742, 1358413_._3_._peg_._820, 1358413_._3_._peg_._822, 1358413_._3_._peg_._919, 1358413_._3_._peg_._2406, 1358413_._3_._peg_._1575, 1358413_._3_._peg_._2760, 1358413_._3_._peg_._1968, 1358413_._3_._peg_._1238, 1358413_._3_._peg_._819